Nitrogen metabolism in an organism or community that the file does not name
Subsystem of CR_GAPFILLED (AmDeep/Metabolic-Modelling-Project), a genome-scale metabolic model of an organism or community that the file does not name. It holds 3 reactions and 1 gene.
The model file names no subsystems; reactions are grouped by the subsystem or pathway that their identifiers have in BiGG, VMH, KEGG or MetaCyc, so a group may be only a fragment of its pathway.

- H+ + H2CO3 <=> H2O + CO2 in the cytosol. carbonate hydro-lyase (carbon-dioxide-forming) (EC 4.2.1.1), encoded by CHLREDRAFT_24120.
- H+ + H2CO3 <=> H2O + CO2 in the d0. carbonate hydro-lyase (carbon-dioxide-forming)_d0 (EC 4.2.1.1), encoded by CHLREDRAFT_24120.
- NADH + H+ + Nitrate => H2O + NAD + Nitrite in the cytosol. nitrite:NAD+ oxidoreductase (EC 1.7.1.1, 1.7.1.2, 1.6.6.1), no gene assigned.